Nitrogen metabolism in an organism or community that the file does not name
Subsystem of SRR9206274.asm1 (Gibbons-Lab/2021_microbiome_course_data), a genome-scale metabolic model of an organism or community that the file does not name. It holds 11 reactions and 9 genes.
The model file names no subsystems; reactions are grouped by the subsystem or pathway that their identifiers have in BiGG, VMH, KEGG or MetaCyc, so a group may be only a fragment of its pathway.

1. Agmatine deaminase (AGMDA), EC 3.5.3.12
   Agmatine + H2O => N-Carbamoylputrescine + Ammonium  (cytosol)
   Genes: k141_132_8

2. N-carbamoylputrescine amidohydrolase (CBPAH)
   N-Carbamoylputrescine + 2 H2O + H+ => Bicarbonate + Ammonium + Putrescine  (cytosol)
   Genes: k141_132_7

3. Allantoinase (ALLTN), EC 3.5.2.5
   Allantoin + H2O => Allantoate + H+  (cytosol)
   Genes: k141_133_167

4. Glutamate dehydrogenase (NAD) (GDH1), EC 1.4.1.2, 1.4.1.3, 1.4.1.4
   L-Glutamate + H2O + NAD+ <=> 2-Oxoglutarate + 2 H+ + NADH + Ammonia  (cytosol)
   Genes: k141_131_94

5. Glycine cleavage system, cytosol (GLYCL_2), EC 1.4.4.2, 1.8.1.4, 2.1.2.10
   CO2 + 5,10-Methylenetetrahydrofolate + NADH + Ammonium => Glycine + NAD+ + 5,6,7,8-Tetrahydrofolate  (cytosol)
   Genes: k141_48_120

6. NADH:flavorubredoxin oxidoreductase (NHFRBO), EC 1.7.1.14
   H+ + NADH + 2 Nitric oxide => H2O + Nitrous oxide + NAD+  (cytosol)
   Genes: k141_36_120

7. Nitrous oxide reductase (nadh) (N2OR), EC 1.7.99.6
   H+ + Nitrous oxide + NADH => H2O + Nitrogen + NAD+  (cytosol)
   Genes: k141_31_215

8. Nitrite Reductase (NADPH) (NTRIR2y), EC 1.7.1.4
   5 H+ + 3 NADPH + Nitrite => 2 H2O + 3 NADP+ + Ammonium  (cytosol)
   Genes: k141_40_300

9. Nitrite Reductase (Ubiquinole-8, periplasm) (NTRIR3pp)
   2 H+ [periplasm] + Nitrite [periplasm] + 3 Ubiquinol-8 [cytosol] => 2 H2O [periplasm] + Ammonium [periplasm] + 3 Ubiquinone-8 [cytosol]
   Genes: k141_40_165

10. Nitrite Reductase (Menaquinole-8, periplasm) (NTRIR4pp)
   2 H+ [periplasm] + 3 Menaquinol 8 [cytosol] + Nitrite [periplasm] => 2 H2O [periplasm] + 3 Menaquinone 8 [cytosol] + Ammonium [periplasm]
   Genes: k141_40_165

11. Ureidoglycolate hydrolase (UGLYCH), EC 3.5.1.116, 3.5.3.19
   H2O + 2 H+ + (-)-Ureidoglycolate => CO2 + Glyoxylate + 2 Ammonium  (cytosol)

Genes: k141_132_8, k141_133_167, k141_132_7, k141_131_94, k141_48_120, k141_31_215, k141_36_120, k141_40_300, k141_40_165